One subsystem of AGORA2 Staphylococcus xylosus NJ, a genome-scale metabolic model of Staphylococcus xylosus NJ, version 2.01: 177 reactions and 6 genes.

- 1-hydroxy S-ibuprofen-glucuronide + Water → 1-hydroxy S-ibuprofen + D-glucuronate + proton in the cytosol. 1-hydroxy S-ibuprofen beta-glucuronidase, encoded by 1262650.3.1155_56.peg.
- 1-OH-midazolam-glucuronide + Water → 1-OH-midazolam + D-glucuronate in the cytosol. 1-OH-midazolam-glucuronide beta-glucuronidase, encoded by 1262650.3.1155_56.peg.
- 2-hydroxy-atorvastatin-acyl-glucuronide + Water → 2-hydroxy-atorvastatin-acid / ortho-hydroxy-atorvastatin acid + D-glucuronate + proton in the cytosol. 2-hydroxy-atorvastatin-acyl-glucuronide beta-glucuronidase, encoded by 1262650.3.1155_56.peg.
- 2-hydroxy-atorvastatin-lactone-glucuronide + Water → 2-hydroxy-atorvastatin-lactone / ortho-hydroxy-atorvastatin lactone + D-glucuronate in the cytosol. 2-hydroxy-atorvastatin-lactone-glucuronide beta-glucuronidase, encoded by 1262650.3.1155_56.peg.
- 2-hydroxy S-ibuprofen-glucuronide + Water → 2-hydroxy-S-ibuprofen + D-glucuronate + proton in the cytosol. 2-hydroxy-S-ibuprofen beta-glucuronidase, encoded by 1262650.3.1155_56.peg.
- 2-Hydroxy Carbamazepine Glucuronide + Water → 2-Hydroxycarbamazepine + D-glucuronate in the cytosol. 2-Hydroxy Carbamazepine Glucuronide beta-glucuronidase, encoded by 1262650.3.1155_56.peg.
- 2-Hydroxymetronidazole Glucuronide + Water → 2-Hydroxymetronidazole + D-glucuronate in the cytosol. 2-Hydroxymetronidazole Glucuronide beta-glucuronidase, encoded by 1262650.3.1155_56.peg.
- 3-hydroxy S-ibuprofen-glucuronide + Water → 3-hydroxy S-ibuprofen + D-glucuronate + proton in the cytosol. 3-hydroxy S-ibuprofen beta-glucuronidase, encoded by 1262650.3.1155_56.peg.
- 3-Hydroxy Carbamazepine Glucuronide + Water → 3-Hydroxycarbamazepine + D-glucuronate in the cytosol. 3-Hydroxy Carbamazepine Glucuronide beta-glucuronidase, encoded by 1262650.3.1155_56.peg.
- 3-Hydroxydesloratadine Glucuronide + Water → 3-Hydroxydesloratadine + D-glucuronate in the cytosol. 3-Hydroxydesloratadine Glucuronide beta-glucuronidase, encoded by 1262650.3.1155_56.peg.
- 3-Hydroxy N-Desethylamiodarone Glucuronide (3-Hydroxy_MDEA_Glc) (M15) + Water → 3-Hydroxy N-Desethylamiodarone (3-Hydroxy_MDEA) (M8) + D-glucuronate in the cytosol. 3-Hydroxy N-Desethylamiodarone Glucuronide (3-Hydroxy_MDEA_Glc) (M15) beta-glucuronidase, encoded by 1262650.3.1155_56.peg.
- 3-Hydroxymorphinan O-Glucuronide + Water → 3-Hydroxymorphinan + D-glucuronate in the cytosol. 3-Hydroxymorphinan O-Glucuronide beta-glucuronidase, encoded by 1262650.3.1155_56.peg.
- 4-Dehydroxytempol 1-O-Glucuronide + Water → 4-Dehydroxytempol + D-glucuronate + proton in the cytosol. 4-Dehydroxytempol 1-O-Glucuronide beta-glucuronidase, encoded by 1262650.3.1155_56.peg.
- 4-OH-midazolam-glucuronide + Water → 4-OH-midazolam + D-glucuronate in the cytosol. 4-OH-midazolam-glucuronide beta-glucuronidase, encoded by 1262650.3.1155_56.peg.
- 4-Hydroxydiclofenac Glucuronide + Water → 4-Hydroxydiclofenac + D-glucuronate + proton in the cytosol. 4-Hydroxydiclofenac Glucuronide beta-glucuronidase, encoded by 1262650.3.1155_56.peg.
- 4-Hydroxybenzyl Ketoprofen Glucuronide + Water → 4-Hydroxybenzyl Ketoprofen + D-glucuronate + proton in the cytosol. 4-Hydroxybenzyl Ketoprofen Glucuronide beta-glucuronidase, encoded by 1262650.3.1155_56.peg.
- 4-Hydroxy Levamisole Glucuronide + Water → 4-Hydroxy Levamisole (M1) + D-glucuronate in the cytosol. 4-Hydroxy Levamisole Glucuronide beta-glucuronidase, encoded by 1262650.3.1155_56.peg.
- 4-Hydroxymethamphetamine Glucuronide + Water → 4-Hydroxymethamphetamine + D-glucuronate + proton in the cytosol. 4-Hydroxymethamphetamine Glucuronide beta-glucuronidase, encoded by 1262650.3.1155_56.peg.
- 4-Hydroxypropranolol Glucuronide + Water → 4-Hydroxypropanolol + D-glucuronate in the cytosol. 4-Hydroxypropranolol Glucuronide beta-glucuronidase, encoded by 1262650.3.1155_56.peg.
- 4-Hydroxy Triazolam Glucuronide + Water → 4-Hydroxytriazolam + D-glucuronate in the cytosol. 4-Hydroxy Triazolam Glucuronide beta-glucuronidase, encoded by 1262650.3.1155_56.peg.
- 4-Hydroxyvoriconazole Glucuronide + Water → 4-Hydroxyvoriconazole + D-glucuronate + proton in the cytosol. 4-Hydroxyvoriconazole Glucuronide beta-glucuronidase, encoded by 1262650.3.1155_56.peg.
- 5-hydroxy-fluvastatin-glucuronide + Water → 5-hydroxy-fluvastatin + D-glucuronate in the cytosol. 5-hydroxy-fluvastatin-glucuronide beta-glucuronidase, encoded by 1262650.3.1155_56.peg.
- 5-Hydroxy-Sulfapyridine-O-Glucuronide + Water → 5-Hydroxy-Sulfapyridine + D-glucuronate + proton in the cytosol. 5-Hydroxy-Sulfapyridine-O-Glucuronide beta-glucuronidase, encoded by 1262650.3.1155_56.peg.
- 6-beta-OH-gliclazide-glucuronide + Water → 6-beta-OH-gliclazide + D-glucuronate in the cytosol. 6-beta-OH-gliclazide-glucuronide beta-glucuronidase, encoded by 1262650.3.1155_56.peg.
- 6-hydroxy-fluvastatin-glucuronide + Water → 6-hydroxy-fluvastatin + D-glucuronate in the cytosol. 6-hydroxy-fluvastatin-glucuronide beta-glucuronidase, encoded by 1262650.3.1155_56.peg.
- 7-beta-OH-gliclazide-glucuronide + Water → 7-beta-OH-gliclazide + D-glucuronate in the cytosol. 7-beta-OH-gliclazide beta-glucuronidase, encoded by 1262650.3.1155_56.peg.
- 7-hydroxy-Efavirenz Glucuronide + Water → 7-hydroxy-Efavirenz + D-glucuronate + proton in the cytosol. 7-hydroxy-Efavirenz Glucuronide beta-glucuronidase, encoded by 1262650.3.1155_56.peg.
- 8,14-Dihydroxyefavirenz Glucuronide + Water → 8,14-Dihydroxyefavirenz + D-glucuronate + proton in the cytosol. 8 14-Dihydroxyefavirenz Glucuronide beta-glucuronidase, encoded by 1262650.3.1155_56.peg.
- 8-hydroxy-Efavirenz Glucuronide + Water → 8-hydroxy-Efavirenz + D-glucuronate + proton in the cytosol. 8-hydroxy-Efavirenz Glucuronide beta-glucuronidase, encoded by 1262650.3.1155_56.peg.
- 5-Aminosalicylic Acid (Mesalamine) + Acetyl-CoA → N-Acetyl-5-Aminosalicylic Acid + Coenzyme A in the cytosol. 5-aminosalicylic acid acetylation, encoded by 1262650.3.1315_48.peg.
- Acetaminophen glucuronide + Water → acetaminophen/ paracetamol + D-glucuronate in the cytosol. Acetaminophen glucuronide beta-glucuronidase, encoded by 1262650.3.1155_56.peg.
- Acetaminophen Glucuronide + Water → acetaminophen/ paracetamol + D-glucuronate in the cytosol. Acetaminophen Glucuronide beta-glucuronidase, encoded by 1262650.3.1155_56.peg.
- Acetyl 4-Aminobenzoylglycine Glucuronide + Water → Acetyl 4-Aminobenzoylglycine + D-glucuronate in the cytosol. Acetyl 4-Aminobenzoylglycine Glucuronide beta-glucuronidase, encoded by 1262650.3.1155_56.peg.
- O2 [extracellular space] + R788 (Fostamatinib) [extracellular space] → Carbon dioxide [extracellular space] + proton [cytosol] + hydrogenphosphate [cytosol] + R406 [extracellular space]. Glycerone Phosphate Phosphohydrolase (Fostamatinib), encoded by 1262650.3.865.peg.
- 4-Hydroxyalprazolam Glucuronide + Water → 4-Hydroxyalprazolam + D-glucuronate in the cytosol. 4-Hydroxyalprazolam Glucuronide beta-glucuronidase, encoded by 1262650.3.1155_56.peg.
- Alpha-Hydroxyalprazolam Glucuronide + Water → Alpha-Hydroxyalprazolam + D-glucuronate in the cytosol. Alpha-Hydroxyalprazolam Glucuronide beta-glucuronidase, encoded by 1262650.3.1155_56.peg.
- Desmethylalfentanil Glucuronide (AM14 Glucuronide) + Water → Desmethylalfentanil (AM14) + D-glucuronate + proton in the cytosol. Desmethylalfentanil Glucuronide (AM14 Glucuronide) beta-glucuronidase, encoded by 1262650.3.1155_56.peg.
- AM1c-glucuronide (cyclosporine) + Water → AM1c (cyclosporine) + D-glucuronate in the cytosol. AM1c-glucuronide (cyclosporine) beta-glucuronidase, encoded by 1262650.3.1155_56.peg.
- N-(4-Hydroxyphenyl)Propanamide Glucuronide (AM5 Glucuronide) + Water → N-(4-Hydroxyphenyl)Propanamide (AM5) + D-glucuronate + proton in the cytosol. N-(4-Hydroxyphenyl)Propanamide Glucuronide (AM5 Glucuronide) beta-glucuronidase, encoded by 1262650.3.1155_56.peg.
- Desmethylnoralfentanil Glucuronide (AM6 Glucuronide) + Water → Desmethylnoralfentanil (AM6) + D-glucuronate + proton in the cytosol. Desmethylnoralfentanil Glucuronide (AM6 Glucuronide) beta-glucuronidase, encoded by 1262650.3.1155_56.peg.
- Carboxylamiodarone Glucuronide (M19) + Water → Carboxylamiodarone (M12) + D-glucuronate + proton in the cytosol. Carboxylamiodarone Glucuronide (M19) beta-glucuronidase, encoded by 1262650.3.1155_56.peg.
- Amiodarone Glucuronide (M16) + Water → Amiodarone + D-glucuronate + proton in the cytosol. Amiodarone Glucuronide (M16) beta-glucuronidase, encoded by 1262650.3.1155_56.peg.
- Amantadine M6 Glucuronide + Water → Oxidation Product Of M3 M6 + D-glucuronate in the cytosol. Amantadine M6 Glucuronide beta-glucuronidase, encoded by 1262650.3.1155_56.peg.
- 4-Aminobenzoylglycine Glucuronide + Water → 4-Aminobenzoylglycine + D-glucuronate in the cytosol. 4-Aminobenzoylglycine Glucuronide beta-glucuronidase, encoded by 1262650.3.1155_56.peg.
- atorvastatin-acyl-glucuronide / G2 → atorvastatin-lactone + D-glucuronate in the cytosol. atorvastatin-acyl-glucuronide / G2 beta-glucuronidase, encoded by 1262650.3.1155_56.peg.
- atorvastatin-ether-glucuronide -G1 + 2 Water → atorvastatin-acid + 2 D-glucuronate in the cytosol. atorvastatin-ether-glucuronide -G1 beta-glucuronidase, encoded by 1262650.3.1155_56.peg.
- atorvastatin-lactone-ether-glucuronide / G3 + Water → atorvastatin-lactone + D-glucuronate in the cytosol. atorvastatin-lactone-ether-glucuronide / G3 beta-glucuronidase, encoded by 1262650.3.1155_56.peg.
- Bis-(P-Hydroxy-Phenyl)-Pyridyl-2-Methane Glucuronide + Water → (Bis-(P-Hydroxyphenyl)-Pyridyl-2-Methane + D-glucuronate + proton in the cytosol. Bis-(P-Hydroxy-Phenyl)-Pyridyl-2-Methane Glucuronide beta-glucuronidase, encoded by 1262650.3.1155_56.peg.
- BILR M10 + Water → BILR 355 + D-glucuronate + proton in the cytosol. BILR M10 beta-glucuronidase, encoded by 1262650.3.1155_56.peg.
- BILR M12 + Water → BILR M7 + D-glucuronate + proton in the cytosol. BILR M12 beta-glucuronidase, encoded by 1262650.3.1155_56.peg.
- BILR M15 + Water → BILR M14 + D-glucuronate + proton in the cytosol. BILR M15 beta-glucuronidase, encoded by 1262650.3.1155_56.peg.
- BILR M16 + Water → BILR 355 + D-glucuronate + proton in the cytosol. BILR M16 beta-glucuronidase, encoded by 1262650.3.1155_56.peg.
- Bosentan Glucuronide + Water → Bosentan + D-glucuronate + proton in the cytosol. Bosentan Glucuronide beta-glucuronidase, encoded by 1262650.3.1155_56.peg.
- Benzoic Acid Glucuronide + Water → benzoate + D-glucuronate + proton in the cytosol. Benzoic Acid Glucuronide beta-glucuronidase, encoded by 1262650.3.1155_56.peg.
- S-carboxy ibuprofen glucuronide + Water → S-carboxy ibuprofen + D-glucuronate + proton in the cytosol. S-carboxy ibuprofen beta-glucuronidase, encoded by 1262650.3.1155_56.peg.
- Carbamazepine Glucuronide + Water → Carbamazepine + D-glucuronate in the cytosol. Carbamazepine Glucuronide beta-glucuronidase, encoded by 1262650.3.1155_56.peg.
- CD6168 Glucuronide + Water → CD6168 + D-glucuronate + 2 proton in the cytosol. CD6168 Glucuronide beta-glucuronidase, encoded by 1262650.3.1155_56.peg.
- Chloramphenicol 3-Glucuronide + Water → Chloramphenicol + D-glucuronate in the cytosol. Chloramphenicol 3-Glucuronide beta-glucuronidase, encoded by 1262650.3.1155_56.peg.
- Chloramphenicol + proton + Nicotinamide adenine dinucleotide phosphate - reduced ⇌ Water + Nicotinamide adenine dinucleotide phosphate + Nitrosochloramphenicol in the cytosol. Chloramphenicol Microbiota nitroreduction, encoded by 1262650.3.1119.peg or 1262650.3.1900.peg.
- Carboxycelecoxib Glucuronide + Water → Carboxycelecoxib + D-glucuronate + proton in the cytosol. Carboxycelecoxib Glucuronide beta-glucuronidase, encoded by 1262650.3.1155_56.peg.
- Celecoxib Glucuronide + Water → Celecoxib + D-glucuronate in the cytosol. Celecoxib Glucuronide beta-glucuronidase, encoded by 1262650.3.1155_56.peg.
- Clopidogrel Acyl-Beta-D-Glucuronide + Water → Clopidogrel Carboxylic Acid + D-glucuronate in the cytosol. Clopidogrel Acyl-Beta-D-Glucuronide beta-glucuronidase, encoded by 1262650.3.1155_56.peg.
- cerivastatin-M1-glucuronide + Water → cerivastatin-M1 + D-glucuronate in the cytosol. cerivastatin-M1-glucuronide beta-glucuronidase, encoded by 1262650.3.1155_56.peg.
- cerivastatin-M23-glucuronide + Water → cerivastatin-M23 + D-glucuronate in the cytosol. cerivastatin-M23-glucuronide beta-glucuronidase, encoded by 1262650.3.1155_56.peg.
- Clonazepam + 3 proton + 3 Nicotinamide adenine dinucleotide phosphate - reduced ⇌ 7-Aminoclonazepam + 2 Water + 3 Nicotinamide adenine dinucleotide phosphate in the cytosol. Clonazepam Microbiota nitroreduction, encoded by 1262650.3.1119.peg or 1262650.3.1900.peg.
- Deaminated Amiodarone Glucuronide (M14) + Water → Deaminated Amiodarone (M5) + D-glucuronate in the cytosol. Deaminated Amiodarone Glucuronide (M14) beta-glucuronidase, encoded by 1262650.3.1155_56.peg.
- Diclofenac Acyl Glucuronide + Water → Diclofenac + D-glucuronate + proton in the cytosol. Diclofenac Acyl Glucuronide beta-glucuronidase, encoded by 1262650.3.1155_56.peg.
- Di-N-Desethylamiodarone Glucuronide Conjugate (DDEA_Glc) + Water → Di-N-Desethylamiodarone (DDEA) + D-glucuronate in the cytosol. Di-N-Desethylamiodarone Glucuronide Conjugate (DDEA_Glc) beta-glucuronidase, encoded by 1262650.3.1155_56.peg.
- Desmethylastemozole Glucuronide + Water → Desmethylastemizole + D-glucuronate in the cytosol. Desmethylastemozole Glucuronide beta-glucuronidase, encoded by 1262650.3.1155_56.peg.
- Gemcitabine + Water + proton → 2,2-Difluorodeoxyuridine + Ammonium in the cytosol. Cytidine Deaminase (Gemcitabine), encoded by 1262650.3.2629.peg.
- Digoxin 16-Glucuronide + Water → Digoxin + D-glucuronate + proton in the cytosol. Digoxin 16-Glucuronide beta-glucuronidase, encoded by 1262650.3.1155_56.peg.
- Deleobuvir Glucuronide + Water → Deleobuvir + D-glucuronate + 2 proton in the cytosol. Deleobuvir Glucuronide beta-glucuronidase, encoded by 1262650.3.1155_56.peg.
- Donepezil Metabolite M11 + Water → 6-O-Desmethyldonepezil + D-glucuronate in the cytosol. Donepezil Metabolite M11 beta-glucuronidase, encoded by 1262650.3.1155_56.peg.
- Donepezil Metabolite M12 + Water → 5-O-Desmethyl Donepezil + D-glucuronate in the cytosol. Donepezil Metabolite M12 beta-glucuronidase, encoded by 1262650.3.1155_56.peg.
- Donepezil Metabolite M13 + Water → Donepezil Metabolite M9 + D-glucuronate in the cytosol. Donepezil Metabolite M13 beta-glucuronidase, encoded by 1262650.3.1155_56.peg.
- Donepezil Metabolite M14 + Water → Donepezil Metabolite M9 + D-glucuronate in the cytosol. Donepezil Metabolite M14 beta-glucuronidase, encoded by 1262650.3.1155_56.peg.
- Etravarine Dihydroxylated Glucuronide + Water → Etravarine Dihydroxylated (M4, M5, M6) + D-glucuronate + proton in the cytosol. Etravarine Dihydroxylated Glucuronide beta-glucuronidase, encoded by 1262650.3.1155_56.peg.
- Dihydroxyvoriconazole Glucuronide + Water → Dihydroxyvoriconazole + D-glucuronate + proton in the cytosol. Dihydroxyvoriconazole Glucuronide beta-glucuronidase, encoded by 1262650.3.1155_56.peg.
- Dextrorphan O-Glucuronide + Water → Dextrorphan + D-glucuronate + proton in the cytosol. Dextrorphan O-Glucuronide beta-glucuronidase, encoded by 1262650.3.1155_56.peg.
- Efavirenz Glucuronide + Water → Efavirenz + D-glucuronate + proton in the cytosol. Efavirenz Glucuronide beta-glucuronidase, encoded by 1262650.3.1155_56.peg.
- Eltrombopag Glucuronide (M2) + Water → Eltrombopag + D-glucuronate + proton in the cytosol. Eltrombopag Glucuronide (M2) beta-glucuronidase, encoded by 1262650.3.1155_56.peg.
- Eltrombopag M4 (Glucuronide Conjugate) + Water → D-glucuronate + proton + Sb_Y (Intermediate Of M4) in the cytosol. Eltrombopag M4 (Glucuronide Conjugate) beta-glucuronidase, encoded by 1262650.3.1155_56.peg.
- 17beta-estradiol 3-glucosiduronic acid + Water → Estradiol c + D-glucuronate + proton in the cytosol. Estradiol-17-glucuronide beta-glucuronidase, encoded by 1262650.3.1155_56.peg.
- 16-Glucuronide-estriol + Water → Estriol c + D-glucuronate + proton in the cytosol. Estriol-16-glucuronide beta-glucuronidase, encoded by 1262650.3.1155_56.peg.
- estrone 3-glucosiduronic acid + Water → Estrone cytosol + D-glucuronate + proton in the cytosol. Estrone-3-glucuronide beta-glucuronidase, encoded by 1262650.3.1155_56.peg.
- Ezetimibe Glucuronide + Water → Ezetimibe + D-glucuronate in the cytosol. Ezetimibe Glucuronide beta-glucuronidase, encoded by 1262650.3.1155_56.peg.
- fluvstatin-glucuronide + Water → fluvastatin + D-glucuronate in the cytosol. fluvstatin-glucuronide beta-glucuronidase, encoded by 1262650.3.1155_56.peg.
- des-isopropyl-dihydro-fluvastatin-tetranor-glucuronide + Water → des-isopropyl-dihydro-fluvastatin-tetranor + D-glucuronate in the cytosol. des-isopropyl-dihydro-fluvastatin-tetranor-glucuronide beta-glucuronidase, encoded by 1262650.3.1155_56.peg.
- Galantamine Glucuronide + Water → D-glucuronate + Galantamine in the cytosol. Galantamine Glucuronide beta-glucuronidase, encoded by 1262650.3.1155_56.peg.
- Gemfibrozil 1-O-Beta-Glucuronide + Water → D-glucuronate + Gemfibrozil + proton in the cytosol. Gemfibrozil 1-O-Beta-Glucuronide beta-glucuronidase, encoded by 1262650.3.1155_56.peg.
- M3 Glucuronide + Water → D-glucuronate + Gemfibrozil M3 (Benzoic Acid Metabolite) + proton in the cytosol. M3 Glucuronide beta-glucuronidase, encoded by 1262650.3.1155_56.peg.
- M2 Glucuronide + Water → D-glucuronate + Gemfibrozil M2 (Benzyl Alcohol Metabolite) + proton in the cytosol. M2 Glucuronide beta-glucuronidase, encoded by 1262650.3.1155_56.peg.
- M1 Glucuronide + Water → D-glucuronate + Gemfibrozil M1 (4-Ring Hydroxylated Metabolite) + proton in the cytosol. M1 Glucuronide beta-glucuronidase, encoded by 1262650.3.1155_56.peg.
- glucuronide-thiomethyl-acetaminophen conjugate + Water → D-glucuronate + thiomethyl-conjugate-acetaminophen in the cytosol. glucuronide-thiomethyl-acetaminophen conjugate beta-glucuronidase, encoded by 1262650.3.1155_56.peg.
- Water + Hesperetin 3,7-Diglucuronide → D-glucuronate + Hesperetin 7-O-Glucuronide (Aglycone Of Hesperidin) in the cytosol. Hesperetin 3 7-Diglucuronide beta-glucuronidase, encoded by 1262650.3.1155_56.peg.
- Water + Hesperetin 7-O-Glucuronide (Aglycone Of Hesperidin) → D-glucuronate + Hesperetin in the cytosol. Hesperetin 7-O-Glucuronide (Aglycone Of Hesperidin) beta-glucuronidase, encoded by 1262650.3.1155_56.peg.
- Water + Hesperetin 3,7-Diglucuronide → D-glucuronate + Hesperetin 3-O-Glucuronide (Aglycone Of Hesperidin) in the cytosol. Hesperetin 3 7-Diglucuronide beta-glucuronidase, encoded by 1262650.3.1155_56.peg.
- Water + Hesperetin 3-O-Glucuronide (Aglycone Of Hesperidin) → D-glucuronate + Hesperetin in the cytosol. Hesperetin 3-O-Glucuronide (Aglycone Of Hesperidin) beta-glucuronidase, encoded by 1262650.3.1155_56.peg.
- Water + Hesperetin 3-O-Glucuronide 7-Sulfate → D-glucuronate + proton + Hesperetin 7-O-Sulfate in the cytosol. Hesperetin 3-O-Glucuronide 7-Sulfate beta-glucuronidase, encoded by 1262650.3.1155_56.peg.
- Water + Hesperetin 7-O-Glucuronide 3-Sulfate → D-glucuronate + proton + Hesperetin 3-O-Sulfate in the cytosol. Hesperetin 7-O-Glucuronide 3-Sulfate beta-glucuronidase, encoded by 1262650.3.1155_56.peg.
- Water + ibuprofen acyl glucuronide → D-glucuronate + proton + ibuprofen-S in the cytosol. ibuprofen acyl glucuronide beta-glucuronidase, encoded by 1262650.3.1155_56.peg.
- Water + Indomethacin Glucuronide → D-glucuronate + proton + Indomethacin in the cytosol. Indomethacin Glucuronide beta-glucuronidase, encoded by 1262650.3.1155_56.peg.
- Water + Indanyl Glucuronide M1 → D-glucuronate + proton + Indinavir in the cytosol. Indanyl Glucuronide M1 beta-glucuronidase, encoded by 1262650.3.1155_56.peg.
- Acetyl-CoA + Isoniazid ⇌ N-Acetylisoniazid + Coenzyme A in the cytosol. 5-aminosalicylic acid acetylation, encoded by 1262650.3.1315_48.peg.
- Water + Isosorbide 5-Mononitrate 2-Beta-D-Glucuronide → D-glucuronate + Isosorbide 5-Mononitrate in the cytosol. Isosorbide 5-Mononitrate 2-Beta-D-Glucuronide beta-glucuronidase, encoded by 1262650.3.1155_56.peg.
- Water + Ketoprofen Glucuronide → D-glucuronate + proton + Ketoprofen (2-(3-Benzoylphenyl)Propionic Acid) in the cytosol. Ketoprofen Glucuronide beta-glucuronidase, encoded by 1262650.3.1155_56.peg.
- Water + Losartan-N1-glucuronide → D-glucuronate + proton + Losartan in the cytosol. Losartan-N1-glucuronide beta-glucuronidase, encoded by 1262650.3.1155_56.peg.
- Water + Losartan-M4 (glucuronide derivative) → D-glucuronate + proton + Losartan-E3174/ losartan-M6 in the cytosol. Losartan-M4 (glucuronide derivative) beta-glucuronidase, encoded by 1262650.3.1155_56.peg.
- Water + Losartan-N2-glucuronide / Losartan-M7 → D-glucuronate + proton + Losartan in the cytosol. Losartan-N2-glucuronide / Losartan-M7 beta-glucuronidase, encoded by 1262650.3.1155_56.peg.
- Water + Midazolam-Glucuronide → D-glucuronate + proton + Midazolam in the cytosol. Midazolam-glucuronide beta-glucuronidase, encoded by 1262650.3.1155_56.peg.
- Water + Midazolam Glucuronide → D-glucuronate + Midazolam in the cytosol. Midazolam Glucuronide beta-glucuronidase, encoded by 1262650.3.1155_56.peg.
- Water + Misonidazole Glucuronide → D-glucuronate + Misonidazole in the cytosol. Misonidazole Glucuronide beta-glucuronidase, encoded by 1262650.3.1155_56.peg.
- Water + Morphine 3-Glucuronide → D-glucuronate + proton + Morphine in the cytosol. Morphine 3-Glucuronide beta-glucuronidase, encoded by 1262650.3.1155_56.peg.
- Water + Morphine 6-Glucuronide → D-glucuronate + proton + Morphine in the cytosol. Morphine 6-Glucuronide beta-glucuronidase, encoded by 1262650.3.1155_56.peg.
- Water + Metronidazole Beta-D-Glucuronide → D-glucuronate + Metronidazole in the cytosol. Metronidazole Beta-D-Glucuronide beta-glucuronidase, encoded by 1262650.3.1155_56.peg.
- Water + Nisoldipine (M5) Glucuronide → D-glucuronate + proton + Nisoldipine (M5) in the cytosol. Nisoldipine (M5) Glucuronide beta-glucuronidase, encoded by 1262650.3.1155_56.peg.
- Water + proton + Norverapamil Glucuronide → D-glucuronate + Norverapamil in the cytosol. Norverapamil Glucuronide beta-glucuronidase, encoded by 1262650.3.1155_56.peg.
- 3 proton + 3 Nicotinamide adenine dinucleotide phosphate - reduced + Nitrazepam, Benzalin, Neozepam ⇌ 7-Amino Nitrozepam + 2 Water + 3 Nicotinamide adenine dinucleotide phosphate in the cytosol. Nitrazepam Microbiota nitroreduction, encoded by 1262650.3.1119.peg or 1262650.3.1900.peg.
- N-Hydroxylated Phenacetin Glucuronide + Water → N-Hydroxylated Phenacetin + D-glucuronate in the cytosol. N-Hydroxylated Phenacetin Glucuronide beta-glucuronidase, encoded by 1262650.3.1155_56.peg.
- Water + O-Desmethylepigalantamine Glucuronide → D-glucuronate + O-Desmethylepigalantamine in the cytosol. O-Desmethylepigalantamine Glucuronide beta-glucuronidase, encoded by 1262650.3.1155_56.peg.
- Water + O-Desmethylgalantamine Glucuronide → D-glucuronate + O-Desmethylgalantamine in the cytosol. O-Desmethylgalantamine Glucuronide beta-glucuronidase, encoded by 1262650.3.1155_56.peg.
- Water + Etravarine Monohydroxylated Glucuronide (M7) → D-glucuronate + proton + Etravarine Monohydroxylated (M1, M2, M3) in the cytosol. Etravarine Monohydroxylated Glucuronide (M7) beta-glucuronidase, encoded by 1262650.3.1155_56.peg.
- Water + Phenobarbital O-Glucuronide → D-glucuronate + P-Hydroxyphenobarbital in the cytosol. Phenobarbital O-Glucuronide beta-glucuronidase, encoded by 1262650.3.1155_56.peg.
- Water + 3-(3-Hydroxyphenyl)Propionate Glucuronide → D-glucuronate + p-hydroxyphenylpropionic acid in the cytosol. 3-(3-Hydroxyphenyl)Propionate Glucuronide beta-glucuronidase, encoded by 1262650.3.1155_56.peg.
- Water + Phenacetin Glucuronide → N-Hydroxylated Phenacetin + D-glucuronate in the cytosol. Phenacetin Glucuronide beta-glucuronidase, encoded by 1262650.3.1155_56.peg.
- Water + Probenecid Acyl Beta-D-Glucuronide → D-glucuronate + proton + Probenecid in the cytosol. Probenecid Acyl Beta-D-Glucuronide beta-glucuronidase, encoded by 1262650.3.1155_56.peg.
- Water + Prontosil Glucuronide → D-glucuronate + Prontosil in the cytosol. Prontosil Glucuronide beta-glucuronidase, encoded by 1262650.3.1155_56.peg.
- Water + Propranolol Glucuronide → D-glucuronate + Propranolol in the cytosol. Propranolol Glucuronide beta-glucuronidase, encoded by 1262650.3.1155_56.peg.
- Water + Paroxetine Mii Glucuronide → D-glucuronate + proton + Paroxetine Mii in the cytosol. Paroxetine Mii Glucuronide beta-glucuronidase, encoded by 1262650.3.1155_56.peg.
- Water + Paroxetine Mi Glucuronide → D-glucuronate + proton + Paroxetine Mi in the cytosol. Paroxetine Mi Glucuronide beta-glucuronidase, encoded by 1262650.3.1155_56.peg.
- 2 Water + pitavastatin-glucuronide → 2 D-glucuronate + 2 proton + pitavastatin in the cytosol. pitavastatin-glucuronide beta-glucuronidase, encoded by 1262650.3.1155_56.peg.
- Water + pravastatin glucuronide → D-glucuronate + pravastatin in the cytosol. pravastatin glucuronide beta-glucuronidase, encoded by 1262650.3.1155_56.peg.
- Water + Lactam N-Glucuronide Of R406 → D-glucuronate + proton + R406 in the cytosol. Lactam N-Glucuronide Of R406 beta-glucuronidase, encoded by 1262650.3.1155_56.peg.
- Water + Glucuronide R529 → D-glucuronate + proton + R529 in the cytosol. Glucuronide R529 beta-glucuronidase, encoded by 1262650.3.1155_56.peg.
- Water + regorafenib-N-ß-glucuronide → D-glucuronate + proton + Regorafenib in the cytosol. Regorafenib-glucuronide beta-glucuronidase, encoded by 1262650.3.1155_56.peg.
- Water + Repaglinide Acyl-Beta-D-Glucuronide → D-glucuronate + proton + Repaglinide in the cytosol. Repaglinide Acyl-Beta-D-Glucuronide beta-glucuronidase, encoded by 1262650.3.1155_56.peg.
- Water + SKF 104557 Carbamyl Glucuronide → Carbon dioxide + D-glucuronate + proton + SKF 104557 (N-Despropyl Ropinirole) in the cytosol. SKF 104557 Carbamyl Glucuronide beta-glucuronidase, encoded by 1262650.3.1155_56.peg.
- Water + SKF 96990 Glucuronide → D-glucuronate + SKF 96990 in the cytosol. SKF 96990 Glucuronide beta-glucuronidase, encoded by 1262650.3.1155_56.peg.
- Water + SKF 89124 Glucuronide → D-glucuronate + Hydroxy Ropinirole in the cytosol. SKF 89124 Glucuronide beta-glucuronidase, encoded by 1262650.3.1155_56.peg.
- 2 Water + rosuvastatin-glucuronide → 2 D-glucuronate + 2 proton + rosuvastatin in the cytosol. rosuvastatin-glucuronide beta-glucuronidase, encoded by 1262650.3.1155_56.peg.
- R-6-Hydroxywarfarin Glucuronate + Water → R-6-Hydroxywarfarin + D-glucuronate + 2 proton in the cytosol. R-6-Hydroxywarfarin Glucuronate beta-glucuronidase, encoded by 1262650.3.1155_56.peg.
- R-7-Hydroxy Warfarin Glucuronate + Water → R-7-Hydroxywarfarin + D-glucuronate + 2 proton in the cytosol. R-7-Hydroxy Warfarin Glucuronate beta-glucuronidase, encoded by 1262650.3.1155_56.peg.
- R-8-Hydroxywarfarin Glucuronate + Water → R-8-Hydroxywarfarin + D-glucuronate + 2 proton in the cytosol. R-8-Hydroxywarfarin Glucuronate beta-glucuronidase, encoded by 1262650.3.1155_56.peg.
- Water + SCH 488128 → Ezetimibe + D-glucuronate in the cytosol. SCH 488128 beta-glucuronidase, encoded by 1262650.3.1155_56.peg.
- Water + SCH 57871 Glucuronide → D-glucuronate + SCH 57871 in the cytosol. SCH 57871 Glucuronide beta-glucuronidase, encoded by 1262650.3.1155_56.peg.
- Water + Nw 1689 Acyl Glucuronide → D-glucuronate + proton + Nw 1689 (N-Dealkylated Safinamide) in the cytosol. Nw 1689 Acyl Glucuronide beta-glucuronidase, encoded by 1262650.3.1155_56.peg.
- Water + Sulfathiazole Glucuronide → D-glucuronate + Sulfathiazole in the cytosol. Sulfathiazole Glucuronide beta-glucuronidase, encoded by 1262650.3.1155_56.peg.
- Water + simvastatin-acyl-glucuronide → D-glucuronate + proton + simvastatin dihydroxy acid form in the cytosol. simvastatin-acyl-glucuronide beta-glucuronidase, encoded by 1262650.3.1155_56.peg.
- Water + 2-Sulfamoylacetylphenol Glucuronide → D-glucuronate + proton + 2-Sulfamoylacetylphenol in the cytosol. 2-Sulfamoylacetylphenol Glucuronide beta-glucuronidase, encoded by 1262650.3.1155_56.peg.
- Water + SN38 glucuronide → D-glucuronate + proton + SN-38 in the cytosol. SN38 glucuronide beta-glucuronidase, encoded by 1262650.3.1155_56.peg.
- Water + Sulfinpyrazone Glucuronide → D-glucuronate + Sulfinpyrazone in the cytosol. Sulfinpyrazone Glucuronide beta-glucuronidase, encoded by 1262650.3.1155_56.peg.
- Water + Sulfinpyrazone Sulfone Glucuronide → D-glucuronate + Sulfinpyrazone Sulfone in the cytosol. Sulfinpyrazone Sulfone Glucuronide beta-glucuronidase, encoded by 1262650.3.1155_56.peg.
- Water + Sitagliptin M3 (Ether Glucuronide Conjugate Of A Hydroxylated Derivative) → D-glucuronate + Sitagliptin in the cytosol. Sitagliptin M3 (Ether Glucuronide Conjugate Of A Hydroxylated Derivative) beta-glucuronidase, encoded by 1262650.3.1155_56.peg.
- Water + proton + Sitagliptin M4 (N-Carbomyl Glucuronide Conjugate) → Carbon dioxide + D-glucuronate + Sitagliptin in the cytosol. Sitagliptin M4 (N-Carbomyl Glucuronide Conjugate) beta-glucuronidase, encoded by 1262650.3.1155_56.peg.
- S-4-Hydroxywarfarin Glucuronate + Water → S-4-Hydroxywarfarin + D-glucuronate + 2 proton in the cytosol. S-4-Hydroxywarfarin Glucuronate beta-glucuronidase, encoded by 1262650.3.1155_56.peg.
- S-6-Hydroxywarfarin Glucuronate + Water → S-6-Hydroxywarfarin + D-glucuronate + 2 proton in the cytosol. S-6-Hydroxywarfarin Glucuronate beta-glucuronidase, encoded by 1262650.3.1155_56.peg.
- Water + N-(2-Methyl-3-Chlorophenyl)-Anthranilic Acid → D-glucuronate + proton + Tolfenamic Acid in the cytosol. N-(2-Methyl-3-Chlorophenyl)-Anthranilic Acid beta-glucuronidase, encoded by 1262650.3.1155_56.peg.
- Water + Troglitazone Glucuronide → D-glucuronate + Troglitazone in the cytosol. Troglitazone Glucuronide beta-glucuronidase, encoded by 1262650.3.1155_56.peg.
- Water + N-(2-Hydroxymethyl-3-Chlorophenyl)-Anthranilic Acid → D-glucuronate + proton + Tolfenamic Acid 2 in the cytosol. N-(2-Hydroxymethyl-3-Chlorophenyl)-Anthranilic Acid beta-glucuronidase, encoded by 1262650.3.1155_56.peg.
- Water + N-(2-Hydroxymethyl-3-Chloro-4-Hydroxyphenyl)-Anthranilic Acid → D-glucuronate + proton + Tolfenamic Acid 2A in the cytosol. N-(2-Hydroxymethyl-3-Chloro-4-Hydroxyphenyl)-Anthranilic Acid beta-glucuronidase, encoded by 1262650.3.1155_56.peg.
- Water + N-(2-Formyl-3-Chlorophenyl) Anthranilic Acid → D-glucuronate + proton + Tolfenamic Acid 3 in the cytosol. N-(2-Formyl-3-Chlorophenyl) Anthranilic Acid beta-glucuronidase, encoded by 1262650.3.1155_56.peg.
- Water + Tolfenamic Acid M4A → D-glucuronate + proton + Tolfenamic Acid 1A in the cytosol. Tolfenamic Acid M4A beta-glucuronidase, encoded by 1262650.3.1155_56.peg.
- Water + N-(2-Methyl-3- Chloro-4-Hydroxyphenyl)-Anthranilic Acid → D-glucuronate + proton + Tolfenamic Acid 1A in the cytosol. N-(2-Methyl-3- Chloro-4-Hydroxyphenyl)-Anthranilic Acid beta-glucuronidase, encoded by 1262650.3.1155_56.peg.
- Water + Tolfenamic Acid M5A → D-glucuronate + Tolfenamic Acid 1B in the cytosol. Tolfenamic Acid M5A beta-glucuronidase, encoded by 1262650.3.1155_56.peg.
- Water + Tolfenamic Acid M5B → D-glucuronate + N-(2-Methyl-3-Chloro-5-Hydroxyphenyl)-Anthranilic Acid in the cytosol. Tolfenamic Acid M5B beta-glucuronidase, encoded by 1262650.3.1155_56.peg.
- Water + N-(2-Methyl-3-Chloro-5-Hydroxyphenyl)-Anthranilic Acid → D-glucuronate + proton + Tolfenamic Acid 1B in the cytosol. N-(2-Methyl-3-Chloro-5-Hydroxyphenyl)-Anthranilic Acid beta-glucuronidase, encoded by 1262650.3.1155_56.peg.
- Water + N-(2-Carboxy-3-Chlorophenyl)-Anthranilic Acid → D-glucuronate + proton + Tolfenamic Acid 4 in the cytosol. N-(2-Carboxy-3-Chlorophenyl)-Anthranilic Acid beta-glucuronidase, encoded by 1262650.3.1155_56.peg.
- Water + N-(2-Methyl-3-Chloro-4-Metoxyphenyl)-Anthranilic Acid → D-glucuronate + proton + Tolfenamic Acid 1X in the cytosol. N-(2-Methyl-3-Chloro-4-Metoxyphenyl)-Anthranilic Acid beta-glucuronidase, encoded by 1262650.3.1155_56.peg.
- Water + Telmisartan Glucuronide → D-glucuronate + proton + Telmisartan in the cytosol. Telmisartan Glucuronide beta-glucuronidase, encoded by 1262650.3.1155_56.peg.
- Water + Tolcapone N-Acetyl Amino Glucuronide → D-glucuronate + Tolcapone N-Acetyl Amino Metabolite in the cytosol. Tolcapone N-Acetyl Amino Glucuronide beta-glucuronidase, encoded by 1262650.3.1155_56.peg.
- Water + Tolcapone Amine Glucuronide → D-glucuronate + Tolcapone Amine Derivative in the cytosol. Tolcapone Amine Glucuronide beta-glucuronidase, encoded by 1262650.3.1155_56.peg.
- Water + Tolcapone 3-Beta-D-Glucuronide → D-glucuronate + Tolcapone in the cytosol. Tolcapone 3-Beta-D-Glucuronide beta-glucuronidase, encoded by 1262650.3.1155_56.peg.
- Water + Tempol 1-O-Glucuronide And 4-O-Glucoside → D-glucuronate + proton + Tempol 4-O-Glucoside in the cytosol. Tempol 1-O-Glucuronide And 4-O-Glucoside beta-glucuronidase, encoded by 1262650.3.1155_56.peg.
- Water + Tempol 4-O-Glucuronide → D-glucuronate + proton + Tempol Hydroxylamine in the cytosol. Tempol 4-O-Glucuronide beta-glucuronidase, encoded by 1262650.3.1155_56.peg.
- Water + thiomethyl-sulphoxide-acetaminophen-glucuronide → D-glucuronate + thiomethyl-sulphoxide-conjugate-acetaminophen in the cytosol. thiomethyl-sulphoxide-acetaminophen-glucuronide beta-glucuronidase, encoded by 1262650.3.1155_56.peg.
- 2 S-Adenosyl-L-homocysteine + Eltrombopag M3 (Glucuronide Conjugate) + 4 proton + 2 Nicotinamide adenine dinucleotide - reduced → 2 S-Adenosyl-L-methionine + D-glucuronate + 2 Nicotinamide adenine dinucleotide + Sb-611855 (Intermediate Of M3) in the cytosol. Eltrombopag M3 (Glucuronide Conjugate) beta-glucuronidase, encoded by 1262650.3.1155_56.peg.
- S-Adenosyl-L-methionine + glucuronide-conjugate of 3-methoxy-acetaminophen + Water → 3-methoxy-acetaminophen + S-Adenosyl-L-homocysteine + D-glucuronate + proton in the cytosol. glucuronide-conjugate of 3-methoxy-acetaminophen beta-glucuronidase, encoded by 1262650.3.1155_56.peg.

Genes: 1262650.3.1155_56.peg, 1262650.3.1315_48.peg, 1262650.3.865.peg, 1262650.3.1119.peg, 1262650.3.1900.peg, 1262650.3.2629.peg

Subsystem: Drug metabolism